Pathway: Vitamin B6 metabolism - Tardiphaga sp. vice278
KEGG pathway tarc00750
Organism: Tardiphaga sp. vice278 (Prokaryotes > Bacteria > Alphaproteobacteria > Tardiphaga)
Projected from a reference pathway through KEGG orthologs, so not all of it need apply to this organism.
Only part of this genome's gene assignments is listed here.
Class: Metabolism > Metabolism of cofactors and vitamins

Reactions
O-Phospho-4-hydroxy-L-threonine => 2-Amino-3-oxo-4-phosphonooxybutyrate. O-Phospho-4-hydroxy-L-threonine + NAD+ <=> 2-Amino-3-oxo-4-phosphonooxybutyrate + NADH + H+ (R05681, EC 1.1.1.262). Catalysed by 4-hydroxythreonine-4-phosphate dehydrogenase: pdxA (FNL53_14555).
2-Amino-3-oxo-4-phosphonooxybutyrate => 3-Amino-2-oxopropyl phosphate. 2-Amino-3-oxo-4-phosphonooxybutyrate <=> 3-Amino-2-oxopropyl phosphate + CO2 (R07406, EC 1.1.1.262). Catalysed by 4-hydroxythreonine-4-phosphate dehydrogenase: pdxA.
